One subsystem of 451.12 (emmamglass/PATHGENN), a genome-scale metabolic model of Legionella micdadei: 7 reactions and 5 genes.
The model file names no subsystems; reactions are grouped by the subsystem or pathway that their identifiers have in BiGG, VMH, KEGG or MetaCyc, so a group may be only a fragment of its pathway.
Identifiers like tmc:LMI_1745 are KEGG genes, often of other species, which seem to stand in for this genome's matching genes.

1. rxn07876, EC 1.2.1.-
   (R)-(+)-Citronellal + H2O + NAD <-> Citronellate + NADH + 2 H+  (cytosol)
   Genes: tmc:LMI_1745

2. rxn07885, EC 1.2.1.-
   (S)-(-)-Citronellal + H2O + NAD <-> NADH + 2 H+ + Citronellate  (cytosol)
   Genes: tmc:LMI_1745

3. 3-Hydroxy-3-(4-Methylpent-3-En-1-Yl)Glutaryl-Coa Acetate-Lyase (7-Methyl-3-Oxooct-6-Enoyl-Coa-Forming), EC 4.1.3.26, 4.1.3.4
   3-Hydroxy-3-(4-methylpent-3-en-1-yl)glutaryl-CoA <-> 7-Methyl-3-oxo-6-octenoyl-CoA + Acetate  (cytosol)
   Genes: tmc:LMI_0961

4. 7-methyl-3-oxo-6-octenoyl-CoA:acetyl-CoA C-acyltransferase, EC 2.3.1.-, 2.3.1.16
   7-Methyl-3-oxo-6-octenoyl-CoA + CoA <-> 5-Methylhex-4-enoyl-CoA + Acetyl-CoA  (cytosol)
   Genes: tmc:LMI_1555

5. 3-methylcrotonyl-CoA:acetyl-CoA C-acyltransferase, EC 2.3.1.-, 2.3.1.16
   5-Methyl-3-oxo-4-hexenoyl-CoA + CoA <-> Acetyl-CoA + Dimethylacryloyl-CoA  (cytosol)
   Genes: tmc:LMI_1555

6. 3-hydroxy-5-methylhex-4-enoyl-CoA hydro-lyase, EC 4.2.1.-, 4.2.1.17
   (2E)-5-Methylhexa-2,4-dienoyl-CoA + H2O <-> 3-Hydroxy-5-methylhex-4-enoyl-CoA  (cytosol)
   Genes: tmc:LMI_1447 or tmc:LMI_2021

7. 3-hydroxy-5-methylhex-4-enoyl-CoA:NAD+ oxidoreductase, EC 1.1.1.35
   3-Hydroxy-5-methylhex-4-enoyl-CoA + NAD <-> 5-Methyl-3-oxo-4-hexenoyl-CoA + NADH + H+  (cytosol)
   Genes: tmc:LMI_1447

Genes: tmc:LMI_1745, tmc:LMI_1555, tmc:LMI_0961, tmc:LMI_1447, tmc:LMI_2021

Subsystem: Geraniol degradation